chorismate biosynthesis in an organism or community that the file does not name
Subsystem of PlantCoreMetabolism v1.3.0 (cropsinsilico/tissue-specific-FBA-models), a genome-scale metabolic model of an organism or community that the file does not name. It holds 7 reactions.

1. DAHPSYN-RXN:2-dehydro-3-deoxyphosphoheptonate aldolase, EC 2.5.1.54
   H2O + ERYTHROSE-4P + PHOSPHO-ENOL-PYRUVATE → 3-DEOXY-D-ARABINO-HEPTULOSONATE-7-P + Pi  (plastid)

2. 3-DEHYDROQUINATE-SYNTHASE-RXN:NIL, EC 4.2.3.4
   3-DEOXY-D-ARABINO-HEPTULOSONATE-7-P → 5-Dehydroquinate + Pi  (plastid)

3. 3-DEHYDROQUINATE-DEHYDRATASE-RXN:NIL, EC 4.2.1.10
   5-Dehydroquinate → H+ + 3-DEHYDRO-SHIKIMATE + H2O  (plastid)

4. SHIKIMATE-5-DEHYDROGENASE-RXN:Shikimate 5-dehydrogenase, EC 1.1.1.25
   2 H+ + 3-DEHYDRO-SHIKIMATE + NADPH → NADP + Shikimate  (plastid)

5. SHIKIMATE-KINASE-RXN:shikimate-kinase, EC 2.7.1.71
   0.1 aATP + Shikimate + 0.9 ATP → 0.9 H+ + 0.8 ADP + 0.2 aADP + SHIKIMATE-5P  (plastid)

6. 2.5.1.19-RXN:NIL
   SHIKIMATE-5P + PHOSPHO-ENOL-PYRUVATE → Pi + 3-ENOLPYRUVYL-SHIKIMATE-5P  (plastid)

7. CHORISMATE-SYNTHASE-RXN:Chorismate synthase, EC 4.2.3.5
   3-ENOLPYRUVYL-SHIKIMATE-5P → Chorismate + Pi  (plastid)